A KEGG organism pathway
Organism: Streptococcus salivarius HSISS4 (Prokaryotes > Bacteria > Bacilli > Streptococcus)
Genes are placed on KEGG's reference pathway by orthology. The organism may not use every step.

Reactions
- Ammonia => L-Glutamine. ATP + L-Glutamate + Ammonia <=> ADP + Orthophosphate + L-Glutamine (R00253, EC 6.3.1.2). Catalysed by glutamine synthetase: gnlA (HSISS4_01683).
- L-Glutamate <=> Ammonia. L-Glutamate + NADP+ + H2O <=> 2-Oxoglutarate + Ammonia + NADPH + H+ (R00248, EC 1.4.1.4). Catalysed by glutamate dehydrogenase (NADP+): gdhA (HSISS4_00344).
- CO2 => HCO3-. HCO3- + H+ <=> CO2 + H2O (R10092, EC 4.2.1.1). Catalysed by carbonic anhydrase: HSISS4_01725; carbonic anhydrase: cah (HSISS4_01572).

Name of this pathway: Nitrogen metabolism - Streptococcus salivarius HSISS4
KEGG pathway ssah00910
Class: Metabolism > Energy metabolism

The biological process of the nitrogen cycle is a complex interplay among different microorganisms catalyzing different reactions, where nitrogen is found in various oxidation states ranging from +5 in nitrate to -3 in ammonia. The core nitrogen cycle involves four reduction pathways and two oxidation pathways. Nitrogen fixation is the process of reducing atmospheric molecular nitrogen to ammonia, a biologically useful reduced form incorporated into amino acids and other vital compounds. The ability of fixing atmospheric nitrogen by the nitrogenase enzyme complex is present in restricted prokaryotes (diazotrophs). The other reduction pathways are assimilatory nitrate reduction and dissimilatory nitrate reduction both for conversion to ammonia, and denitrification. Denitrification is a respiration in which nitrate or nitrite is reduced as a terminal electron acceptor under low oxygen or anoxic conditions, producing gaseous nitrogen compounds (N2, NO and N2O) to the atmosphere. The two oxidation pathways are nitrification and anaerobic ammonium oxidation (anammox). Nitrification is the oxidation of ammonia (NH3) with oxygen into nitrite followed by the oxidation of nitrite into nitrate. The first step is performed by ammonia-oxidizing microorganisms (e.g., Nitrosomonas and Nitrosococcus) and the second step by nitrite-oxidizing microorganisms (e.g., Nitrobacter). Anammox is a biochemical process of oxidizing ammonium (NH4+) into dinitrogen gas (N2) using nitrite as an electron acceptor. It occurs in the anammoxosome, a membrane bound compartment inside the cytoplasm, of anammox bacteria (e.g., Planctomycetes).
